Cardiolipin Biosynthesis CL(14:0/15:0/a-15:0/20:0) (PW201187)

Organism: Homo sapiens
Category: Metabolic

Summary:
Cardiolipin (CL) is an important component of the inner mitochondrial membrane where it constitutes about 20% of the total lipid composition. It is essential for the optimal function of numerous enzymes that are involved in mitochondrial energy metabolism (Wikipedia). Cardiolipin biosynthesis occurs mainly in the mitochondria, but there also exists an alternative synthesis route for CDP-diacylglycerol that takes place in the endoplasmic reticulum. This second route may supplement this pathway. All membrane-localized enzymes are coloured dark green in the image. First, dihydroxyacetone phosphate (or glycerone phosphate) from glycolysis is used by the cytosolic enzyme glycerol-3-phosphate dehydrogenase [NAD(+)] to synthesize sn-glycerol 3-phosphate. Second, the mitochondrial outer membrane enzyme glycerol-3-phosphate acyltransferase esterifies an acyl-group to the sn-1 position of sn-glycerol 3-phosphate to form 1-acyl-sn-glycerol 3-phosphate (lysophosphatidic acid or LPA). Third, the enzyme 1-acyl-sn-glycerol-3-phosphate acyltransferase converts LPA into phosphatidic acid (PA or 1,2-diacyl-sn-glycerol 3-phosphate) by esterifying an acyl-group to the sn-2 position of the glycerol backbone. PA is then transferred to the inner mitochondrial membrane to continue cardiolipin synthesis. Fourth, magnesium-dependent phosphatidate cytidylyltransferase catalyzes the conversion of PA into CDP-diacylglycerol. Fifth, CDP-diacylglycerol--glycerol-3-phosphate 3-phosphatidyltransferase synthesizes phosphatidylglycerophosphate (PGP). Sixth, phosphatidylglycerophosphatase and protein-tyrosine phosphatase dephosphorylates PGP to form phosphatidylglycerol (PG). Last, cardiolipin synthase catalyzes the synthesis of cardiolipin by transferring a phosphatidyl group from a second CDP-diacylglycerol to PG. It requires a divalent metal cation cofactor.

Reactions among these elements:
1. Dihydroxyacetone phosphate + NADH => Glycerol 3-phosphate + NAD; catalyst: Glycerol-3-phosphate dehydrogenase [NAD(+)], cytoplasmic (GPD1)
2. CDP-DG(14:0/15:0) + Glycerol 3-phosphate => PGP(14:0/15:0) + Cytidine monophosphate; catalyst: CDP-diacylglycerol--glycerol-3-phosphate 3-phosphatidyltransferase, mitochondrial
3. Tetradecanoyl-CoA  + Glycerol 3-phosphate => Coenzyme A + LysoPA(14:0/0:0); catalyst: Glycerol-3-phosphate acyltransferase (GPAM), glycerol-3-phosphate acyltransferase
4. LysoPA(14:0/0:0) + Pentadecanoyl-CoA => Coenzyme A + PA(14:0/15:0); catalyst: 1-Acyl-sn-glycerol-3-phosphate acyltransferase epsilon

Proteins:
Glycerol-3-phosphate dehydrogenase [NAD(+)], cytoplasmic (GPD1, P21695); 1-Acyl-sn-glycerol-3-phosphate acyltransferase epsilon (AGPAT5, Q9NUQ2); Phosphatidate cytidylyltransferase 2 (CDS2, O95674); CDP-diacylglycerol--glycerol-3-phosphate 3-phosphatidyltransferase, mitochondrial (PGS1, Q32NB8); Phosphatidylglycerophosphatase and protein-tyrosine phosphatase 1 (PTPMT1, Q8WUK0); Cardiolipin synthase (CRLS1, Q9UJA2); Glycerol-3-phosphate acyltransferase

Genes in the diagram:
GPAM

Metabolites:
CDP-DG(14:0/15:0); Coenzyme A; Cytidine monophosphate; Cytidine triphosphate; Dihydroxyacetone phosphate; Glycerol 3-phosphate; Hydrogen Ion; LysoPA(14:0/0:0); NAD; NADH; PA(14:0/15:0); Pentadecanoyl-CoA; PG(16:0/16:0); PGP(14:0/15:0); Phosphate; Pyrophosphate; Tetradecanoyl-CoA ; Water

References:
PMID 16678169, PMID 21173190, PMID 22409430, PMID 16460752